Alcanivorax-pacificus (paromita98/RECONSTRUCTION-OF-GENOME-SCALE-METABOLIC-MODEL): ubiquinol-6 biosynthesis from 4-hydroxybenzoate (eukaryotic)
Organism: Isoalcanivorax pacificus
13 reactions and 4 genes.

1. S-adenosyl-L-methionine:3-hexaprenyl-4,5-dihydroxylate O-methyltransferase (rxn03224_c0), EC 2.1.1.114
   S-Adenosyl-L-methionine + 3-Hexaprenyl-4,5-dihydroxybenzoate <=> H+ + S-Adenosyl-homocysteine + 3-Hexaprenyl-4-hydroxy-5-methoxybenzoate  (cytosol)
   Genes: NZ_CP004387_1_2389767_2390468

2. S-adenosyl-L-methionine:2-nonaprenyl-3-methyl-5-hydroxy-6-methoxy-1,4-benzoquinone 3-O-methyltransferase (rxn05003_c0), EC 2.1.1.64
   S-Adenosyl-L-methionine + 3-Demethylubiquinone-9 <=> S-Adenosyl-homocysteine + Ubiquinone-9  (cytosol)
   Genes: NZ_CP004387_1_2389782_2390456

3. 5-demethylubiquinone-8 methyltransferase (rxn08353_c0), EC 2.1.1.64
   S-Adenosyl-L-methionine + 2-Octaprenyl-3-methyl-5-hydroxy-6-methoxy-1,4-benzoquinol <=> H+ + S-Adenosyl-homocysteine + Ubiquinol-8  (cytosol)
   Genes: NZ_CP004387_1_2389782_2390456

4. 3-demethylubiquinone-9 3-o-methyltransferase (rxn11946_c0), EC 2.1.1.64
   S-Adenosyl-L-methionine + 2-Octaprenyl-3-methyl-5-hydroxy-6-methoxy-1,4-benzoquinone <=> H+ + S-Adenosyl-homocysteine + Ubiquinone-8  (cytosol)
   Genes: NZ_CP004387_1_2389782_2390456

5. S-adenosyl-L-methionine:2-hexaprenyl-3-methyl-5-hydroxy-6-methoxy-1,4-benzoquinone 3-O-methyltransferase (rxn13186_c0), EC 2.1.1.114
   S-Adenosyl-L-methionine + 2-Hexaprenyl-3-methyl-5-hydroxy-6-methoxy-1,4-benzoquinone <=> S-Adenosyl-homocysteine + Ubiquinone-6  (cytosol)
   Genes: NZ_CP004387_1_2389767_2390468

6. S-adenosyl-L-methionine:3-Polyprenyl-4,5-dihydroxylate5-O-methyltransferase (rxn14042_c0), EC 2.1.1.114
   S-Adenosyl-L-methionine + 3-Polyprenyl-4,5-dihydroxybenzoate <=> H+ + S-Adenosyl-homocysteine + 3-Polyprenyl-4-hydroxy-5-methoxybenzoate  (cytosol)
   Genes: NZ_CP004387_1_2389767_2390468

7. R08781 (rxn15785_c0), EC 2.1.1.64
   S-Adenosyl-L-methionine + 2-Polyprenyl-3-methyl-5-hydroxy-6-methoxy-1,4-benzoquinone <=> H+ + S-Adenosyl-homocysteine + Q  (cytosol)
   Genes: NZ_CP004387_1_2389782_2390456

8. rxn03391 (rxn03391_c0), EC 2.1.1.201
   S-Adenosyl-L-methionine + 2-Hexaprenyl-6-methoxy-1,4-benzoquinone => H+ + S-Adenosyl-homocysteine + 2-Hexaprenyl-3-methyl-6-methoxy-1,4-benzoquinone  (cytosol)
   Genes: NZ_CP004387_1_336376_335642

9. rxn03397_c0, EC 2.1.1.201
   S-Adenosyl-L-methionine + 2-Octaprenyl-6-methoxy-1,4-benzoquinone => H+ + S-Adenosyl-homocysteine + 2-Octaprenyl-3-methyl-6-methoxy-1,4-benzoquinone  (cytosol)
   Genes: NZ_CP004387_1_336376_335642

10. rxn03894 (rxn03894_c0), EC 2.5.1.39
   4-Hydroxybenzoate + all-trans-Hexaprenyl diphosphate => PPi + H+ + 3-Hexaprenyl-4-hydroxybenzoate  (cytosol)
   Genes: NZ_CP004387_1_3955383_3956204

11. solanesyl-diphosphate:4-hydroxybenzoate nonaprenyltransferase (rxn05034_c0), EC 2.5.1.39
   4-Hydroxybenzoate + Solanesyl diphosphate => PPi + H+ + Nonaprenyl-4-hydroxybenzoate  (cytosol)
   Genes: NZ_CP004387_1_3955383_3956204

12. 2-Octaprenyl-6-methoxy-benzoquinol methylase (rxn09039_c0), EC 2.1.1.201
   S-Adenosyl-L-methionine + 2-Octaprenyl-6-methoxy-1,4-benzoquinol => H+ + S-Adenosyl-homocysteine + 2-Octaprenyl3-methyl-6-methoxy- 1,4-benzoquinol  (cytosol)
   Genes: NZ_CP004387_1_336376_335642

13. R08774 (rxn15783_c0), EC 2.1.1.201
   S-Adenosyl-L-methionine + 2-Polyprenyl-6-methoxy-1,4-benzoquinone => H+ + S-Adenosyl-homocysteine + 2-Polyprenyl-3-methyl-6-methoxy-1,4-benzoquinone  (cytosol)
   Genes: NZ_CP004387_1_336376_335642